One subsystem of SRR9219862.asm1 (Gibbons-Lab/2021_microbiome_course_data), a genome-scale metabolic model of an organism or community that the file does not name: 3 reactions and 5 genes.
The model file names no subsystems; reactions are grouped by the subsystem or pathway that their identifiers have in BiGG, VMH, KEGG or MetaCyc, so a group may be only a fragment of its pathway.

reaction | equation | compartment | EC | gene rule | PMID
Cellulose synthase  UDP forming | H2O [cytosol] + 4 UDPglucose [cytosol] → Cellulose (n=4 repeating units) [periplasm] + 4 H+ [cytosol] + 4 UDP [cytosol] | several | - | k141_74_2 and k141_74_3 and k141_74_5 | -
Endo 1 4 D glucanase cellolose | Cellulose (n=4 repeating units) + H2O → 2 Cellobiose | periplasm | - | k141_74_4 | -
Beta glucosidase  periplasmic | Cellobiose + H2O → 2 D-Glucose | periplasm | - | k141_84_100 | -

Subsystem: Cell Envelope Biosynthesis, Cellulose Metabolism